SRR9205826.asm1 (Gibbons-Lab/2021_microbiome_course_data): Cell Envelope Biosynthesis
Organism: an organism or community that the file does not name
44 reactions and 35 genes.
The model file names no subsystems; reactions are grouped by the subsystem or pathway that their identifiers have in BiGG, VMH, KEGG or MetaCyc, so a group may be only a fragment of its pathway.

1. 3-hydroxyacyl-[acyl-carrier-protein] dehydratase (n-C8:0) (3HAD80), EC 2.3.1.-, 2.3.1.85, 2.3.1.86, 4.2.1.58, 4.2.1.59, 4.2.1.61
   (R)-3-Hydroxyoctanoyl-[acyl-carrier protein] → H2O + Trans-Oct-2-enoyl-[acyl-carrier protein]  (cytosol)
   Genes: k141_40_68

2. Enoyl-[acyl-carrier-protein] reductase (NADH) (n-C8:0) (EAR80x), EC 2.3.1.-
   H+ + NADH + Trans-Oct-2-enoyl-[acyl-carrier protein] → NAD+ + Octanoyl-ACP (n-C8:0ACP)  (cytosol)
   Genes: k141_21_15

3. Fatty-acyl-ACP hydrolase (FA80ACPHi), EC 3.1.2.21
   H2O + Octanoyl-ACP (n-C8:0ACP) → Acyl carrier protein + H+ + Octanoate (n-C8:0)  (cytosol)

4. Acyl-[acyl-carrier-protein] synthetase  (n-C14:1) (AACPS2), EC 6.2.1.20
   Acyl carrier protein + ATP + Tetradecenoate (n-C14:1) → AMP + Diphosphate + Cis-tetradec-7-enoyl-[acyl-carrier protein] (n-C14:1)  (cytosol)
   Genes: k141_67_11 or k141_75_90 or (k141_37_6 and k141_67_11) or (k141_57_94 and k141_67_11)

5. Acyl-[acyl-carrier-protein] synthetase  (n-C16:1) (AACPS4)
   Acyl carrier protein + ATP + Hexadecenoate (n-C16:1) → AMP + Cis-hexadec-9-enoyl-[acyl-carrier protein] (n-C16:1) + Diphosphate  (cytosol)
   Genes: k141_67_11 or k141_75_90 or (k141_37_6 and k141_67_11) or (k141_57_94 and k141_67_11)

6. Acyl-[acyl-carrier-protein] synthetase  (n-C12:0) (AACPS7), EC 6.2.1.
   Acyl carrier protein + ATP + Dodecanoate (n-C12:0) → AMP + Dodecanoyl-ACP (n-C12:0ACP) + Diphosphate  (cytosol)
   Genes: k141_67_11 or k141_75_90 or (k141_37_6 and k141_67_11) or (k141_57_94 and k141_67_11)

7. Acyl-[acyl-carrier-protein] synthetase  (n-C8:0) (AACPS9), EC 6.2.1.
   Acyl carrier protein + ATP + Octanoate (n-C8:0) → AMP + Octanoyl-ACP (n-C8:0ACP) + Diphosphate  (cytosol)
   Genes: k141_67_11 or k141_75_90 or (k141_37_6 and k141_67_11) or (k141_57_94 and k141_67_11)

8. D-alanine-D-alanine ligase (reversible) (ALAALAr), EC 6.3.2.4
   2 D-Alanine + ATP ⇌ ADP + D-Alanyl-D-alanine + H+ + Phosphate  (cytosol)
   Genes: k141_51_12 or k141_67_356

9. UDP-N-acetylmuramoyl-L-alanyl-D-glutamyl-meso-2,6-diaminopimeloyl-D-alanyl-D-alanine synthetase (UGMDDS), EC 6.3.2.10
   D-Alanyl-D-alanine + ATP + UDP-N-acetylmuramoyl-L-alanyl-D-gamma-glutamyl-meso-2,6-diaminopimelate → ADP + H+ + Phosphate + UDP-N-acetylmuramoyl-L-alanyl-D-glutamyl-meso-2,6-diaminopimeloyl-D-alanyl-D-alanine  (cytosol)
   Genes: k141_67_292

10. Phospho-N-acetylmuramoyl-pentapeptide-transferase (meso-2,6-diaminopimelate) (PAPPT3), EC 2.7.8.13
   Undecaprenyl phosphate + UDP-N-acetylmuramoyl-L-alanyl-D-glutamyl-meso-2,6-diaminopimeloyl-D-alanyl-D-alanine → Undecaprenyl-diphospho-N-acetylmuramoyl-L-alanyl-D-glutamyl-meso-2,6-diaminopimeloyl-D-alanyl-D-alanine + UMP  (cytosol)
   Genes: k141_67_109

11. UDP-N-acetylglucosamine-N-acetylmuramyl-(pentapeptide)pyrophosphoryl-undecaprenol N-acetylglucosamine transferase (UAGPT3), EC 2.4.1.227
   UDP-N-acetyl-D-glucosamine + Undecaprenyl-diphospho-N-acetylmuramoyl-L-alanyl-D-glutamyl-meso-2,6-diaminopimeloyl-D-alanyl-D-alanine → H+ + Undecaprenyl-diphospho-N-acetylmuramoyl-(N-acetylglucosamine)-L-ala-D-glu-meso-2,6-diaminopimeloyl-D-ala-D-ala + UDP  (cytosol)
   Genes: k141_67_106

12. Fatty-acid-CoA ligase (decanoate transport via vectoral Co-A coupling) (FACOAL100t2pp)
   ATP [cytosol] + CoA [cytosol] + Decanoate (n-C10:0) [periplasm] + H+ [periplasm] → AMP [cytosol] + Decanoyl-CoA (n-C10:0CoA) [cytosol] + H+ [cytosol] + Diphosphate [cytosol]
   Genes: k141_67_407 or k141_75_90 or k141_8_421 or k141_97_352

13. Fatty-acid-CoA thioesterase (decanoate) (FACOAE100), EC 3.1.2.2
   Decanoyl-CoA (n-C10:0CoA) + H2O → CoA + Decanoate (n-C10:0) + H+  (cytosol)

14. Fatty-acid-CoA ligase (dodecanoate transport via vectoral Co-A coupling) (FACOAL120t2pp)
   ATP [cytosol] + CoA [cytosol] + Dodecanoate (n-C12:0) [periplasm] + H+ [periplasm] → AMP [cytosol] + Dodecanoyl-CoA (n-C12:0CoA) [cytosol] + H+ [cytosol] + Diphosphate [cytosol]
   Genes: k141_67_407 or k141_75_90 or k141_8_421 or k141_97_352

15. Fatty-acid-CoA thioesterase (dodecanoate) (FACOAE120), EC 3.1.2.2
   Dodecanoyl-CoA (n-C12:0CoA) + H2O → CoA + Dodecanoate (n-C12:0) + H+  (cytosol)

16. Fatty-acid-CoA ligase (tetradecanoate transport via vectoral Co-A coupling) (FACOAL140t2pp)
   ATP [cytosol] + CoA [cytosol] + H+ [periplasm] + Tetradecanoate (n-C14:0) [periplasm] → AMP [cytosol] + H+ [cytosol] + Diphosphate [cytosol] + Tetradecanoyl-CoA (n-C14:0CoA) [cytosol]
   Genes: k141_67_407 or k141_75_90 or k141_8_421 or k141_97_352

17. Fatty-acid-CoA thioesterase (tetradecanoate) (FACOAE140), EC 3.1.2.2
   H2O + Tetradecanoyl-CoA (n-C14:0CoA) → CoA + H+ + Tetradecanoate (n-C14:0)  (cytosol)

18. Fatty-acid-CoA ligase (tetradecenoate transport via vectoral Co-A coupling) (FACOAL141t2pp)
   ATP [cytosol] + CoA [cytosol] + H+ [periplasm] + Tetradecenoate (n-C14:1) [periplasm] → AMP [cytosol] + H+ [cytosol] + Diphosphate [cytosol] + Tetradecenoyl-CoA (n-C14:1CoA) [cytosol]
   Genes: k141_67_407 or k141_75_90 or k141_8_421 or k141_97_352

19. Fatty-acid-CoA thioesterase (tetradecenoate) (FACOAE141)
   H2O + Tetradecenoyl-CoA (n-C14:1CoA) → CoA + H+ + Tetradecenoate (n-C14:1)  (cytosol)

20. Fatty-acid-CoA ligase (hexadecanoate transport via vectoral Co-A coupling) (FACOAL160t2pp)
   ATP [cytosol] + CoA [cytosol] + H+ [periplasm] + Hexadecanoate (n-C16:0) [periplasm] → AMP [cytosol] + H+ [cytosol] + Palmitoyl-CoA (n-C16:0CoA) [cytosol] + Diphosphate [cytosol]
   Genes: k141_67_407 or k141_75_90 or k141_8_421 or k141_97_352

21. Fatty-acid-CoA thioesterase (hexadecanoate) (FACOAE160), EC 3.1.2.2, 3.1.2.22
   H2O + Palmitoyl-CoA (n-C16:0CoA) → CoA + H+ + Hexadecanoate (n-C16:0)  (cytosol)

22. Fatty-acid-CoA ligase (hexadecenoate transport via vectoral Co-A coupling) (FACOAL161t2pp)
   ATP [cytosol] + CoA [cytosol] + H+ [periplasm] + Hexadecenoate (n-C16:1) [periplasm] → AMP [cytosol] + H+ [cytosol] + Hexadecenoyl-CoA (n-C16:1CoA) [cytosol] + Diphosphate [cytosol]
   Genes: k141_67_407 or k141_75_90 or k141_8_421 or k141_97_352

23. Fatty-acid-CoA thioesterase (hexadecenoate) (FACOAE161)
   H2O + Hexadecenoyl-CoA (n-C16:1CoA) → CoA + H+ + Hexadecenoate (n-C16:1)  (cytosol)

24. Fatty-acid-CoA ligase (octadecanoate transport via vectoral Co-A coupling) (FACOAL180t2pp)
   ATP [cytosol] + CoA [cytosol] + H+ [periplasm] + Octadecanoate (n-C18:0) [periplasm] → AMP [cytosol] + H+ [cytosol] + Diphosphate [cytosol] + Stearoyl-CoA (n-C18:0CoA) [cytosol]
   Genes: k141_67_407 or k141_75_90 or k141_8_421 or k141_97_352

25. Fatty-acid-CoA ligase (octadecenoate transport via vectoral Co-A coupling) (FACOAL181t2pp)
   ATP [cytosol] + CoA [cytosol] + H+ [periplasm] + Octadecenoate (n-C18:1) [periplasm] → AMP [cytosol] + H+ [cytosol] + Octadecenoyl-CoA (n-C18:1CoA) [cytosol] + Diphosphate [cytosol]
   Genes: k141_67_407 or k141_75_90 or k141_8_421 or k141_97_352

26. Fatty-acid-CoA thioesterase (octadecenoate) (FACOAE181)
   H2O + Octadecenoyl-CoA (n-C18:1CoA) → CoA + H+ + Octadecenoate (n-C18:1)  (cytosol)

27. Fatty-acid-CoA ligase (hexanoate transport via vectoral Co-A coupling) (FACOAL60t2pp)
   ATP [cytosol] + CoA [cytosol] + H+ [periplasm] + Hexanoate (n-C6:0) [periplasm] → AMP [cytosol] + H+ [cytosol] + Hexanoyl-CoA (n-C6:0CoA) [cytosol] + Diphosphate [cytosol]
   Genes: k141_67_407 or k141_75_90 or k141_8_421 or k141_97_352

28. Fatty-acid-CoA thioesterase (hexanoate) (FACOAE60)
   H2O + Hexanoyl-CoA (n-C6:0CoA) → CoA + H+ + Hexanoate (n-C6:0)  (cytosol)

29. Fatty-acid-CoA ligase (octanoate transport via vectoral Co-A coupling) (FACOAL80t2pp)
   ATP [cytosol] + CoA [cytosol] + H+ [periplasm] + Octanoate (n-C8:0) [periplasm] → AMP [cytosol] + H+ [cytosol] + Octanoyl-CoA (n-C8:0CoA) [cytosol] + Diphosphate [cytosol]
   Genes: k141_67_407 or k141_75_90 or k141_8_421 or k141_97_352

30. Glucosamine-1-phosphate N-acetyltransferase (G1PACT), EC 2.3.1.157, 2.3.1.4
   Acetyl-CoA + D-Glucosamine 1-phosphate → N-Acetyl-D-glucosamine 1-phosphate + CoA + H+  (cytosol)
   Genes: k141_107_95 or k141_14_59 or k141_51_35 or k141_52_210

31. UDP-N-acetylglucosamine diphosphorylase (UAGDP), EC 2.7.7.23
   N-Acetyl-D-glucosamine 1-phosphate + H+ + UTP → Diphosphate + UDP-N-acetyl-D-glucosamine  (cytosol)
   Genes: k141_107_95 or k141_14_59 or k141_51_35 or k141_52_210

32. UDP-N-acetylglucosamine 1-carboxyvinyltransferase (UAGCVT), EC 2.5.1.7
   Phosphoenolpyruvate + UDP-N-acetyl-D-glucosamine → Phosphate + UDP-N-acetyl-3-O-(1-carboxyvinyl)-D-glucosamine  (cytosol)
   Genes: k141_29_160

33. UDP-N-acetylenolpyruvoylglucosamine reductase (UAPGR), EC 1.3.1.98
   H+ + NADPH + UDP-N-acetyl-3-O-(1-carboxyvinyl)-D-glucosamine → NADP+ + UDP-N-acetylmuramate  (cytosol)
   Genes: k141_27_97 or k141_52_197

34. UDP-N-acetylmuramoyl-L-alanine synthetase (UAMAS), EC 6.3.2.8
   L-Alanine + ATP + UDP-N-acetylmuramate → ADP + H+ + Phosphate + UDP-N-acetylmuramoyl-L-alanine  (cytosol)
   Genes: k141_67_105 or k141_67_108

35. UDP-N-acetylmuramoyl-L-alanyl-D-glutamate synthetase (UAMAGS), EC 6.3.2.9
   ATP + D-Glutamate + UDP-N-acetylmuramoyl-L-alanine → ADP + H+ + Phosphate + UDP-N-acetylmuramoyl-L-alanyl-D-glutamate  (cytosol)
   Genes: k141_67_108

36. UDP-N-acetylmuramoyl-L-alanyl-D-glutamyl-meso-2,6-diaminopimelate synthetase (UAAGDS), EC 6.3.2.13
   Meso-2,6-Diaminoheptanedioate + ATP + UDP-N-acetylmuramoyl-L-alanyl-D-glutamate → ADP + H+ + Phosphate + UDP-N-acetylmuramoyl-L-alanyl-D-gamma-glutamyl-meso-2,6-diaminopimelate  (cytosol)
   Genes: k141_67_110

37. UTP-glucose-1-phosphate uridylyltransferase (irreversible) (GALUi), EC 2.7.7.64, 2.7.7.9
   D-Glucose 1-phosphate + H+ + UTP → Diphosphate + UDPglucose  (cytosol)
   Genes: k141_107_95 or k141_20_39

38. Glutamine-fructose-6-phosphate transaminase (GF6PTA), EC 2.6.1.16
   D-Fructose 6-phosphate + L-Glutamine → D-Glucosamine 6-phosphate + L-Glutamate  (cytosol)
   Genes: k141_52_111

39. Phosphoglucosamine mutase (PGAMT), EC 5.4.2.10
   D-Glucosamine 1-phosphate ⇌ D-Glucosamine 6-phosphate  (cytosol)
   Genes: k141_21_6 or k141_23_144

40. Glutamate racemase (GLUR), EC 5.1.1.3
   D-Glutamate ⇌ L-Glutamate  (cytosol)
   Genes: k141_67_367

41. Mannose-1-phosphate guanylyltransferase (GDP) (MAN1PT2), EC 2.7.7.22
   GDP + H+ + D-Mannose 1-phosphate → GDP-D-mannose + Phosphate  (cytosol)
   Genes: k141_52_121 or k141_52_154 or k141_8_422

42. Myo-inositol 1-phosphatase (MI1PP), EC 3.1.3.25
   H2O + 1D-myo-Inositol 1-phosphate → Myo-Inositol + Phosphate  (cytosol)
   Genes: k141_8_388

43. Undecaprenyl-diphosphatase (UDCPDP)
   H2O + Undecaprenyl diphosphate → H+ + Phosphate + Undecaprenyl phosphate  (cytosol)
   Genes: k141_33_75 or k141_53_7

44. Undecaprenyl-diphosphatase (periplasm) (UDCPDPex)
   H2O + Undecaprenyl diphosphate → H+ + Phosphate + Undecaprenyl phosphate  (extracellular space)
   Genes: k141_33_75

Genes: k141_40_68, k141_67_11, k141_75_90, k141_37_6, k141_57_94, k141_51_12, k141_67_356, k141_21_15, k141_67_407, k141_8_421, k141_97_352, k141_107_95, k141_14_59, k141_51_35, k141_52_210, k141_20_39, k141_52_111, k141_67_367, k141_52_121, k141_52_154, k141_8_422, k141_8_388, k141_67_109, k141_21_6, k141_23_144, k141_67_110, k141_29_160, k141_67_106, k141_67_108, k141_67_105, k141_27_97, k141_52_197, k141_33_75, k141_53_7, k141_67_292